blankName (saracardoso/Metabolic_Models): Isolated
Organism: Homo sapiens
21 reactions and 474 genes.

1. MAR08643, EC 3.1.1.1, 3.1.1.84, 3.1.1.56
   cocaine + H2O => benzoate + ecgonine-methyl ester + H+  (cytosol)
   Genes: CES5A or CES3 or CES2 or CES1

2. MAR08645, EC 3.1.1.84
   cocaine + H2O => benzoate + ecgonine-methyl ester + H+  (endoplasmic reticulum)
   Genes: CES2 Closed in the default model.

3. MAR09465, EC 3.2.1.10
   H2O + isomaltose => 2 glucose  (extracellular)
   Genes: SI
   Evidence: PMID 17194452 Closed in the default model.

4. MAR09474, EC 2.1.1.6
   hippurate + SAM => H+ + O-methylhippurate + SAH  (cytosol)
   Genes: COMT or LRRC51 or TOMT
   Evidence: PMID 4436409 Closed in the default model.

5. MAR09483, EC 3.4.21.59
   2 H2O + kinetensin => kinetensin 1-3 + kinetensin 4-8 + leucine  (extracellular)
   Genes: TPSD1 or TPSAB1 or TPSB2
   Evidence: PMID 1800960 Closed in the default model.

6. MAR09801, EC 2.7.1.81
   GTP + L-hydroxylysine <=> GDP + 5-Phosphonooxy-L-lysine  (cytosol)
   Genes: HYKK

7. MAR09807, EC 4.2.3.134
   H2O + 5-Phosphonooxy-L-lysine => 2-aminoadipate 6-semialdehyde + H+ + NH3 + Pi  (cytosol)
   Genes: PHYKPL

8. MAR09556, EC 3.2.1.23
   H2O + lactose-6-phosphate => lactose + Pi  (extracellular)
   Genes: LCT and GLB1L and GLB1 and TMPPE
   Evidence: PMID 3109378

9. MAR09561
   H2O + retinyl palmitate => H+ + palmitate + retinol  (extracellular)
   Genes: CLPS
   Evidence: PMID 10769148, 8017323

10. MAR09571, EC 2.3.2.2
   gamma-glutamyl-beta-cyanoalanine + H2O => glutamate + H+ + L-3-cyanoalanine  (extracellular)
   Genes: GGT5 or GGT1 or GGTLC2 or GGT7 or GGT2P or GGT6 or GGTLC3
   Evidence: PMID 1968061 Closed in the default model.

11. MAR09572, EC 2.3.2.2
   glutamate + 2 H+ + L-3-cyanoalanine => CO2 + gamma-glutamyl-3-aminopropiononitrile + H2O  (extracellular)
   Genes: GGT5 or GGT1 or GGTLC2 or GGT7 or GGT2P or GGT6 or GGTLC3
   Evidence: PMID 1968061 Closed in the default model.

12. Formation of Alanylalanine, EC 6.3.2.4
   ATP + 2 D-alanine => ADP + H+ + Pi + D-alanyl-D-alanine  (cytosol) Closed in the default model.

13. Hydrolysis of Alanylalanine
   H2O + D-alanyl-D-alanine <=> 2 alanine  (cytosol)
   Genes: CNDP2 or CNDP1
   Evidence: PMID 6993048, 4652039, 4919261, 20178671, 12473676

14. MAR09488, EC 2.7.11.19
   2 [phosphorylase B] + 4 ATP => [phosphorylase A] + 4 ADP  (cytosol)
   Genes: (PHKA1 and PHKB and PHKG1) or PHKA2 or CALM2 or PHKG2 or CALM3 or CALM1 Closed in the default model.

15. MAR09489, EC 3.1.3.17
   [phosphorylase A] + 4 H2O => 2 [phosphorylase B] + 4 H+ + 4 Pi  (cytosol) Closed in the default model.

16. MAR09493, EC 2.7.11.18
   MAM00190c + ATP => [myosin light chain]-phosphate + ADP  (cytosol)
   Genes: MYLK or MYLK2 or OBSL1 or MYLK3 or MYLK4 Closed in the default model.

17. MAR09494, EC 3.1.3.53
   [myosin light chain]-phosphate + H2O => MAM00190c + H+ + Pi  (cytosol) Closed in the default model.

18. MAR09516, EC 3.1.3.43
   [pyruvate dehydrogenase (acetyl transferring)]-phosphate + H2O => [pyruvate dehydrogenase (acetyl transferring)] + Pi  (cytosol)
   Genes: PDP1 or PDP2 Closed in the default model.

19. MAR09517, EC 2.7.11.2
   [pyruvate dehydrogenase (acetyl transferring)] + ATP => [pyruvate dehydrogenase (acetyl transferring)]-phosphate + ADP + H+  (cytosol)
   Genes: PDK4 or PDK2 or PDK3 or PDK1 Closed in the default model.

20. MAR09577, EC 2.7.11.1, 2.7.11.8, 2.7.11.9, 2.7.11.10, 2.7.11.11, 2.7.11.12, 2.7.11.13, 2.7.11.17, 2.7.11.21, 2.7.11.22, 2.7.11.24, 2.7.11.25, 2.7.11.30, 2.7.12.1, 2.7.12.2
   [protein] + ATP => ADP + phosphoprotein  (cytosol)
   Genes: (TGFBR1 and TGFBR2) or (IKBKB and CHUK) or (TRPM7 and TRPM6) or (CSNK2A2 and CSNK2A1) or (CDK8 and CDK19) or (RAF1 and BRAF) or CAMKK1 or PRKAR2B or MAP3K14 or MAP3K9 or CDKL3 or MARK4 or CDKL5 or CAMK1G or CDK11A or DYRK4 or MAP4K3 or MAP4K5 or CLK1 or PRKCH or VRK2 or MAP2K3 or DAPK2 or TRIO or MAPK9 or EIF2AK2 or CDK14 or CAMK2B or RIOK2 or CDK17 or WNK1 or HIPK2 or PKN2 or MAP2K4 or SLK or PRKCQ or CDK13 or PRKCZ or ROCK1 or MAST4 or MAPK6 or TESK2 or CSNK2A2 or CAMK2A or MAP4K4 or RPS6KA2 or MYO3B or PRKACA or RPS6KA6 or SPEG or MARK2 or STK10 or MAP3K13 or NUAK1 or MARK3 or MAP2K7 or PAK3 or ARAF or MKNK1 or MOK or STK17B or ULK2 or MAP3K4 or MAST2 or EIF2AK1 or NLK or AURKA or MAPKAPK5 or IRAK3 or MAP3K20 or MAP3K1 or MYO3A or SRPK1 or CDC7 or MAST3 or MKNK2 or MAPK1 or CDKL1 or VRK1 or RPS6KA5 or SGK2 or STK4 or CSNK2A1 or PAK5 or RIOK3 or PIM2 or CDK16 or STK24 or MAPK3 or SGK3 or RIPK2 or STK3 or MAP4K1 or DMPK or VRK3 or AURKC or DYRK1B or AKT2 or PRKD2 or MAST1 or CDK6 or PRKAG2 or LIMK1 or TESK1 or MAPK8 or BMPR1A or MAP3K8 or RPS6KB1 or PRKAR1A or MAP2K6 or MAPK10 or HIPK3 or CAMKK2 or MAK or MAPK14 or STK38 or CILK1 or PRP4K or TTK or CERT1 or CLK4 or CSNK1A1 or PRKAR2A or NEK11 or MAPKAPK3 or ACVR2B or NEK4 or ACVR1 or STK16 or PASK or STK25 or PRKD3 or AAK1 or MARK1 or AKT3 or CDK18 or NEK2 or RPS6KA1 or STK11 or SGK1 or NEK6 or NEK9 or MASTL or ACVR2A or CIT or PKN1 or CDK2 or ACVR1C or RIOK1 or GTF2F1 or STK35 or WNK4 or PRKCG or MAP2K2 or DYRK2 or PKMYT1 or EIF2AK4 or RIPK3 or PRKCSH or STK33 or PAK4 or MAP3K10 or PNCK or LATS1 or PRKAB2 or PRKAA1 or DSTYK or DCLK1 or CSNK1G2 or CDK7 or IRAK2 or CAMK1 or ROCK2 or ERN2 or STK26 or TAOK3 or SRPK2 or MAP3K7 or AMHR2 or CDK4 or ACVR1B or NEK3 or RPS6KC1 or CDK9 or PIM1 or RIPK1 or NEK1 or MAP2K5 or PAK6 or CDK15 or PRKG2 or BMPR1B or BMP2K or CDKL2 or ACVRL1 or MAP3K12 or TSSK4 or ULK3 or PDPK1 or MINK1 or CSNK1D or MAPK4 or HUNK or AKT1 or PLK4 or MAP3K6 or PRKACB or DYRK3 or MAP3K21 or CDC42BPA or CAMK2D or PLK2 or MYLK4 or TLK2 or CASK or TAF1 or PSKH2 or CAMK2G or PAK1 or ATM or CHEK1 or TAOK2 or LATS2 or CSNK1G3 or NEK7 or UHMK1 or CAMK4 or STK32B or PRKCA or LRRK1 or TNIK or TTN or CDK20 or MAPK13 or BUB1B or SMG1 or DYRK1A or PINK1 or PSKH1 or KALRN or PKN3 or BRSK1 or TAOK1 or SIK3 or NEK8 or RPS6KA4 or PRKAA2 or TSSK3 or MAPKAPK2 or HIPK1 or STK36 or NUAK2 or PRKCI or SNRK or PRKCD or STK17A or CDK5 or FASTK or PRKACG or WNK2 or MELK or STK32C or ILK or WEE1 or MAPK7 or PRKCB or PLK1 or CDK12 or DAPK3 or ULK4 or MAP4K2 or PBK or MLKL or MAP2K1 or CSNK1G1 or STK32A or BUB1 or MAP3K2 or SIK2 or CDK1 or DCLK2 or PRKCE or CDC42BPG or EIF2AK3 or TP53RK or MOS or OXSR1 or MAP3K11 or PLK3 or BRSK2 or ATR or RPS6KB2 or CLK2 or ULK1 or RPS6KA3 or TSSK6 or ERN1 or GAK or AURKB or CLK3 or CSNK1A1L or PAK2 or MAP3K15 or MAPK15 or LMTK1 or LIMK2 or CAMK1D or RIPK4 or TBK1 or CHEK2 or PRKX or IRAK1 or PRKD1 or SRPK3 or CDK10 or MAPK11 or PRKG1 or BCR or MAPK12 or PRKAR1B or SBK1 or LRRK2 or STK31 or PIK3R4 or WNK3 or DAPK1 or NEK5 or MAP3K5 or IRAK4 or PIM3 or TLK1 or STK39 or CDC42BPB or MAP3K3 or BMPR2 or WHR1 or CSNK2B or CDKL4 or TSSK2 or STK38L or TSSK1B or CSNK1E or WEE2 or CDK11B or CDK3 or PRKDC or IKBKE Closed in the default model.

21. MAR09578, EC 3.1.3.16
   H2O + phosphoprotein => [protein] + H+ + Pi  (cytosol)
   Genes: (PPP3CA and PPP3R1) or (PPP2R1A and PPP2CA) or (PPP2CB and PPP2R1A and PPP2R2A) or PPP5C or PHLPP2 or CTDP1 or PPP2R3A or PPP2R2C or DUSP13B or DUSP12 or PHLPP1 or SSH1 or PPEF1 or PPM1F or CDKN3 or PPM1A or PPP3CB or DUSP3 or PTPMT1 or DUSP16 or EPM2A or DUSP22 or PPM1G or PPP6C or PPP1R3C or DUSP1 or DUSP4 or PPP3CC or RPAP2 or STYXL1 or DUSP9 or PPP1R1B or ILKAP or DUSP26 or PPP1R1A or PPP2R1B or PPM1B or DUSP5 or DUSP6 or SSH2 or DUSP10 or DUSP11 or CTDSP1 or CTDSPL or DUSP15 or PPP4C or PPP1R3A or PPEF2 or PPP2R2B or DUSP2 or DUSP23 or SSU72 or DUSP19 or PPM1K or DUSP7 or PPM1M or UBLCP1 or DUSP18 or PPP2R3B or PPM1D or PPP1CA or SSH3 or PPM1E or CTDSP2 or PPP1R2 or DUSP8 or PPP1CC or PPP3R2 or DUSP28 or DUSP29 or DUSP21 or STYXL2 or PPP1CB or PGAM5 or DUSP14 Closed in the default model.